bin_148 (David-Lee86/min-com-choc): hopanoid biosynthesis (bacteria)
Organism: an organism or community that the file does not name
14 reactions and 6 genes.

1. Farnesyl-diphosphate:farnesyl-diphosphate farnesyltransferase
   2 (2E,6E)-farnesyl diphosphate -> presqualene diphosphate + diphosphate  (cytosol)
   Genes: (bin_148_contig3_86463_87353_+) or (bin_148_contig3_85503_86390_+)

2. RXN-17129
   presqualene diphosphate + H2O -> hydroxysqualene + diphosphate  (cytosol)
   Genes: bin_148_contig3_85503_86390_+

3. RXN-17128
   hydroxysqualene + FADH2 -> squalene + FAD + H2O + H+  (cytosol)
   Genes: (bin_148_contig3_87379_88350_+) or (bin_148_contig3_88290_88676_+)

4. rxn02064
   squalene + H2O -> tetrahymanol  (cytosol)

5. RXN-13534
   S-adenosyl-L-methionine + tetrahymanol + methylcob(III)alamin -> 2-methyltetrahymanol + 5'-deoxyadenosine + L-methionine + cob(III)alamin  (cytosol)

6. squalene mutase (cyclizing)
   squalene -> hop-22(29)-ene  (cytosol)
   Genes: (bin_148_contig3_89246_90703_+) or (bin_148_contig3_88734_89375_+)

7. RXN-13528
   S-adenosyl-L-methionine + hop-22(29)-ene + a reduced two electron carrier -> adenosyl hopane + L-methionine + H+ + an oxidized electron carrier  (cytosol)

8. RXN-13529
   adenosyl hopane + H2O -> ribosyl hopane + adenine  (cytosol)

9. formyl hopane synthase
   ribosyl hopane <-> formyl hopane  (cytosol)

10. bacteriohopanetetrol synthase
   formyl hopane + a reduced two electron carrier -> bacteriohopanetetrol + an oxidized electron carrier  (cytosol)

11. RXN-13532
   S-adenosyl-L-methionine + bacteriohopanetetrol + methylcob(III)alamin -> 2-methylbacteriohopanetetrol + 5'-deoxyadenosine + L-methionine + cob(III)alamin  (cytosol)

12. RXN-13533
   formyl hopane + L-glutamate -> aminobacteriohopanetriol + 2-oxoglutarate  (cytosol)

13. squalene mutase (cyclizing)
   squalene + H2O -> hopan-22-ol  (cytosol)
   Genes: (bin_148_contig3_89246_90703_+) or (bin_148_contig3_88734_89375_+)

14. RXN-13535
   S-adenosyl-L-methionine + hopan-22-ol + methylcob(III)alamin -> 2-methyldiplopterol + 5'-deoxyadenosine + L-methionine + cob(III)alamin  (cytosol)

Genes: bin_148_contig3_89246_90703_+, bin_148_contig3_88734_89375_+, bin_148_contig3_87379_88350_+, bin_148_contig3_88290_88676_+, bin_148_contig3_85503_86390_+, bin_148_contig3_86463_87353_+